Achromobacter xylosoxidans GCA_001299265.1 (cristalzucsd/Achromobacter_xylosoxidans): genome-scale metabolic model of Achromobacter xylosoxidans
File GCA_001299265.mat in the GitHub repository cristalzucsd/Achromobacter_xylosoxidans.

The model has 2112 reactions, 1763 metabolites and 1147 genes. Metabolites by compartment: cytoplasm 1008, periplasm 393, extracellular 362.
The model file names no subsystems; reactions are grouped by the subsystem or pathway that their identifiers have in BiGG, VMH, KEGG or MetaCyc, so a group may be only a fragment of its pathway.

Subsystems (reactions, genes):
- Exchange and demand reactions: 356, 0
- Transport, Inner Membrane: 249, 198
- Cofactor and Prosthetic Group Biosynthesis: 187, 151
- Alternate Carbon Metabolism: 170, 150
- Glycerophospholipid metabolism: 159, 31
- Nucleotide Salvage Pathway: 126, 58
- Cell Envelope Biosynthesis: 113, 66
- Transport, Outer Membrane Porin: 92, 38
- Inorganic Ion Transport and Metabolism: 78, 51
- Membrane Lipid Metabolism: 43, 39
- Transport: 40, 3
- Lipopolysaccharide Biosynthesis / Recycling: 39, 32
- Arginine and proline metabolism: 35, 32
- Murein Recycling: 32, 25
- Oxidative Phosphorylation: 30, 71
- Transport, Outer Membrane: 30, 14
- Purine and Pyrimidine Biosynthesis: 27, 22
- Tyrosine, Tryptophan, and Phenylalanine Metabolism: 22, 40
- Glycolysis / Gluconeogenesis: 19, 24
- Threonine and Lysine Metabolism: 19, 23
- Reactions with no subsystem: 19, 9
- Glycine and Serine Metabolism: 18, 31
- Methionine Metabolism: 18, 20
- Valine, leucine, and isoleucine metabolism: 16, 21
- Nitrogen metabolism: 16, 17
- Histidine metabolism: 14, 18
- Murein Biosynthesis: 14, 11
- Cysteine Metabolism: 13, 32
- Citric Acid Cycle: 11, 23
- Pentose phosphate pathway: 11, 11
- Pyruvate metabolism: 10, 12
- Alanine and Aspartate Metabolism: 9, 8
- Anaplerotic Reactions: 8, 12
- Folate Metabolism: 8, 18
- Metabolite Repair: 8, 2
- Methylglyoxal Metabolism: 6, 8
- Glutamate metabolism: 6, 12
- Intracellular demand: 6, 0
- Glyoxylate Metabolism: 5, 5
- Tyrosine metabolism: 4, 4
- Amino Acid Metabolism: 4, 0
- Valine, leucine and isoleucine degradation: 3, 7
- ROS Detoxification: 2, 5
- Alternate Carbon: 2, 1
- Biomass and maintenance functions: 2, 2
- Butanoate metabolism: 1, 2
- Nucleotides and nucleic acids: 1, 1
- Glycine, serine and threonine metabolism: 1, 1
- Alternate Carbon and Nitrogen source, Amines and Polyamines Metabolism: 1, 1
- Sulfite metabolism: 1, 1
- Other Amino Acid Metabolism: 1, 3
- Selenoamino acid metabolism: 1, 1
- Cofactor and Prosthetic Group Metabolism: 1, 7
- Iron uptake and metabolism: 1, 1
- Benzoate degradation: 1, 9
- Glutathione metabolism: 1, 1
- Terpenoid backbone biosynthesis: 1, 1
- Riboflavin metabolism: 1, 1

Biomass reaction E. coli biomass objective function (iML1515) - core - with 75.37 GAM estimate: 0.000714625 10-Formyltetrahydrofolate [cytoplasm] + 0.000714625 Pyridoxal 5'-phosphate [cytoplasm] + 0.000492846 Two disacharide linked murein units, tripeptide crosslinked tetrapeptide (A2pm->D-ala) (middle of chain) [periplasm] + 0.192098 L-Threonine [cytoplasm] + 0.000714625 Reduced glutathione [cytoplasm] + 0.000714625 Thiamine diphosphate [cytoplasm] + 0.000255337 Nickel [cytoplasm] + 0.000546247 Manganese [cytoplasm] + 2.24322e-05 Molybdopterin guanine dinucleotide [cytoplasm] + 0.000714625 Siroheme [cytoplasm] + 0.279582 L-Serine [cytoplasm] + 0.176177 CTP [cytoplasm] + 0.000894083 Acetyl-CoA [cytoplasm] + 0.237993 L-Arginine [cytoplasm] + 0.315858 L-Aspartate [cytoplasm] + 0.00109567 Two linked disacharide tripeptide murein units (uncrosslinked, middle of chain) [periplasm] + 0.000714625 5-Methyltetrahydrofolate [cytoplasm] + 0.00586762 Nicotinamide adenine dinucleotide [cytoplasm] + 0.00685773 Magnesium [cytoplasm] + 0.438244 L-Methionine [cytoplasm] + 0.010287 Ammonium [cytoplasm] + 0.000714625 Chorismate [cytoplasm] + 0.000269566 Zinc [cytoplasm] + 0.000714625 Ubiquinol-8 [cytoplasm] + 0.550902 L-Tyrosine [cytoplasm] + 0.0116256 L-Cysteine [cytoplasm] + 0.000714625 S-Adenosyl-L-methionine [cytoplasm] + 0.280834 L-Tryptophan [cytoplasm] + 0.111063 L-Lysine [cytoplasm] + 75.4606 ATP [cytoplasm] + 0.000714625 5,6,7,8-Tetrahydrofolate [cytoplasm] + 0.0197853 DTTP [cytoplasm] + 0.126409 Phosphatidylethanolamine (dihexadecanoyl, n-C16:0) [periplasm] + 0.0303372 Phosphatidylglycerol (dihexadecanoyl, n-C16:0) [periplasm] + 0.302691 Glycogen [cytoplasm] + 0.0417704 DCTP [cytoplasm] + 0.00842653 Cardiolipin (tetrahexadecanoyl, n-C16:0) [periplasm] + 0.000282021 Cardiolipin (tetraoctadec-11-enoyl, n-C18:1) [periplasm] + 0.00423127 Phosphatidylethanolamine (dioctadec-11-enoyl, n-C18:1) [periplasm] + 1.97629e-05 Co2+ [cytoplasm] + 0.0834495 UTP [cytoplasm] + 0.154303 Potassium [cytoplasm] + 0.00530832 Fe2+ [cytoplasm] + 0.0197611 DATP [cytoplasm] + 0.00143246 Nicotinamide adenine dinucleotide phosphate [cytoplasm] + 0.169985 L-Glutamate [cytoplasm] + 0.385286 L-Isoleucine [cytoplasm] + 0.000714625 Heme O [cytoplasm] + 0.00438347 Two linked disacharide tetrapeptide murein units (uncrosslinked, middle of chain) [periplasm] + 0.0839953 L-Glutamine [cytoplasm] + 0.00101551 Phosphatidylglycerol (dioctadec-11-enoyl, n-C18:1) [periplasm] + 0.00617235 Iron (Fe3+) [cytoplasm] + 2.24322e-05 Molybdopterin cytosine dinucleotide [cytoplasm] + 0.166992 L-Alanine [cytoplasm] + 0.537977 L-Phenylalanine [cytoplasm] + 0.000714625 5,10-Methylenetetrahydrofolate [cytoplasm] + 0.000560476 Copper [cytoplasm] + 0.000176253 Undecaprenyl diphosphate [cytoplasm] + 0.0152015 KDO(2)-lipid IV(A) [extracellular] + 70.457 H2O [cytoplasm] + 0.00411464 Calcium [cytoplasm] + 0.0813022 Glycine [cytoplasm] + 9.93425e-05 Malonyl CoA [cytoplasm] + 0.00443805 Two disacharide linked murein units, tetrapeptide corsslinked tetrapeptide (A2pm->D-ala) (middle of chain) [periplasm] + 0.00411464 Chloride [cytoplasm] + 0.00802618 Phosphatidylethanolamine (dihexadec-9enoyl, n-C16:1) [periplasm] + 0.00822014 L-Histidine [cytoplasm] + 2.05534e-05 [2Fe-2S] iron-sulfur cluster [cytoplasm] + 0.000714625 Riboflavin [cytoplasm] + 0.00192628 Phosphatidylglycerol (dihexadec-9-enoyl, n-C16:1) [periplasm] + 0.00342926 Sulfate [cytoplasm] + 0.106617 Putrescine [cytoplasm] + 0.17603 GTP [cytoplasm] + 6.4092e-06 Biotin [cytoplasm] + 0.000714625 Protoheme [cytoplasm] + 0.00107354 Nicotinamide adenine dinucleotide phosphate - reduced [cytoplasm] + 0.241178 L-Valine [cytoplasm] + 0.319096 L-Proline [cytoplasm] + 5.53361e-06 Molybdate [cytoplasm] + 0.000205534 [4Fe-4S] iron-sulfur cluster [cytoplasm] + 0.000144207 Nicotinamide adenine dinucleotide - reduced [cytoplasm] + 0.00184585 Coenzyme A [cytoplasm] + 0.192098 L-Asparagine [cytoplasm] + 0.315858 L-Leucine [cytoplasm] + 0.00054824 Three disacharide linked murein units (tetrapeptide crosslinked tetrapeptide (A2pm->D-ala) & tetrapeptide corsslinked tetrapeptide (A2pm->D-ala)) (middle of chain) [periplasm] + 0.0417354 DGTP [cytoplasm] + 0.000714625 Flavin adenine dinucleotide oxidized [cytoplasm] + 0.000314051 Succinyl-CoA [cytoplasm] + 0.000535079 Cardiolipin (tetrahexadec-9-enoyl, n-C16:1) [periplasm] => 75.3772 H+ [cytoplasm] + 75.3772 ADP [cytoplasm] + 75.3741 Phosphate [cytoplasm] + 0.642056 Diphosphate [cytoplasm]

Biomass reaction E. coli biomass objective function (iML1515) - WT - with 75.37 GAM estimate: 0.000223 10-Formyltetrahydrofolate [cytoplasm] + 0.000223 Pyridoxal 5'-phosphate [cytoplasm] + 0.000605 Two disacharide linked murein units, tripeptide crosslinked tetrapeptide (A2pm->D-ala) (middle of chain) [periplasm] + 0.246506 L-Threonine [cytoplasm] + 0.000223 Adenosylcobalamin [cytoplasm] + 0.000223 Reduced glutathione [cytoplasm] + 0.000223 Thiamine diphosphate [cytoplasm] + 0.000307 Nickel [cytoplasm] + 0.000658 Manganese [cytoplasm] + 7e-06 Molybdopterin guanine dinucleotide [cytoplasm] + 0.000223 Siroheme [cytoplasm] + 0.209684 L-Serine [cytoplasm] + 0.129799 CTP [cytoplasm] + 0.000279 Acetyl-CoA [cytoplasm] + 0.28742 L-Arginine [cytoplasm] + 0.234232 L-Aspartate [cytoplasm] + 0.001345 Two linked disacharide tripeptide murein units (uncrosslinked, middle of chain) [periplasm] + 0.000223 5-Methyltetrahydrofolate [cytoplasm] + 0.001787 Nicotinamide adenine dinucleotide [cytoplasm] + 0.008253 Magnesium [cytoplasm] + 0.149336 L-Methionine [cytoplasm] + 0.012379 Ammonium [cytoplasm] + 0.000223 Chorismate [cytoplasm] + 0.000324 Zinc [cytoplasm] + 0.000223 Ubiquinol-8 [cytoplasm] + 0.133993 L-Tyrosine [cytoplasm] + 0.088988 L-Cysteine [cytoplasm] + 0.000223 S-Adenosyl-L-methionine [cytoplasm] + 0.055234 L-Tryptophan [cytoplasm] + 0.333448 L-Lysine [cytoplasm] + 75.5522 ATP [cytoplasm] + 0.000223 5,6,7,8-Tetrahydrofolate [cytoplasm] + 0.024805 DTTP [cytoplasm] + 0.044164 Phosphatidylethanolamine (dihexadecanoyl, n-C16:0) [periplasm] + 0.010599 Phosphatidylglycerol (dihexadecanoyl, n-C16:0) [periplasm] + 0.154187 Glycogen [cytoplasm] + 0.025612 DCTP [cytoplasm] + 0.002944 Cardiolipin (tetrahexadecanoyl, n-C16:0) [periplasm] + 0.00118 Cardiolipin (tetraoctadec-11-enoyl, n-C18:1) [periplasm] + 0.008151 Core oligosaccharide lipid A [extracellular] + 0.017704 Phosphatidylethanolamine (dioctadec-11-enoyl, n-C18:1) [periplasm] + 2.4e-05 Co2+ [cytoplasm] + 0.140101 UTP [cytoplasm] + 0.18569 Potassium [cytoplasm] + 0.006388 Fe2+ [cytoplasm] + 0.024805 DATP [cytoplasm] + 0.000112 Nicotinamide adenine dinucleotide phosphate [cytoplasm] + 0.255712 L-Glutamate [cytoplasm] + 0.006744 Spermidine [cytoplasm] + 0.282306 L-Isoleucine [cytoplasm] + 0.000223 Heme O [cytoplasm] + 0.005381 Two linked disacharide tetrapeptide murein units (uncrosslinked, middle of chain) [periplasm] + 0.255712 L-Glutamine [cytoplasm] + 0.004249 Phosphatidylglycerol (dioctadec-11-enoyl, n-C18:1) [periplasm] + 0.007428 Iron (Fe3+) [cytoplasm] + 7e-06 Molybdopterin cytosine dinucleotide [cytoplasm] + 0.499149 L-Alanine [cytoplasm] + 0.180021 L-Phenylalanine [cytoplasm] + 0.000223 5,10-Methylenetetrahydrofolate [cytoplasm] + 0.000223 2-Demethylmenaquinol 8 [cytoplasm] + 0.000674 Copper [cytoplasm] + 3e-06 Lipoate (protein bound) [cytoplasm] + 5.5e-05 Undecaprenyl diphosphate [cytoplasm] + 70.0288 H2O [cytoplasm] + 0.004952 Calcium [cytoplasm] + 0.595297 Glycine [cytoplasm] + 3.1e-05 Malonyl CoA [cytoplasm] + 0.005448 Two disacharide linked murein units, tetrapeptide corsslinked tetrapeptide (A2pm->D-ala) (middle of chain) [periplasm] + 0.000223 Menaquinol 8 [cytoplasm] + 0.004952 Chloride [cytoplasm] + 0.03435 Phosphatidylethanolamine (dihexadec-9enoyl, n-C16:1) [periplasm] + 0.092056 L-Histidine [cytoplasm] + 2.5e-05 [2Fe-2S] iron-sulfur cluster [cytoplasm] + 0.000223 Riboflavin [cytoplasm] + 0.008244 Phosphatidylglycerol (dihexadec-9-enoyl, n-C16:1) [periplasm] + 0.004126 Sulfate [cytoplasm] + 0.03327 Putrescine [cytoplasm] + 0.209121 GTP [cytoplasm] + 2e-06 Biotin [cytoplasm] + 0.000223 Protoheme [cytoplasm] + 0.000335 Nicotinamide adenine dinucleotide phosphate - reduced [cytoplasm] + 0.411184 L-Valine [cytoplasm] + 0.214798 L-Proline [cytoplasm] + 7e-06 Molybdate [cytoplasm] + 0.000248 [4Fe-4S] iron-sulfur cluster [cytoplasm] + 4.5e-05 Nicotinamide adenine dinucleotide - reduced [cytoplasm] + 0.000168 Coenzyme A [cytoplasm] + 0.234232 L-Asparagine [cytoplasm] + 0.437778 L-Leucine [cytoplasm] + 0.000223 Enterochelin [cytoplasm] + 0.000673 Three disacharide linked murein units (tetrapeptide crosslinked tetrapeptide (A2pm->D-ala) & tetrapeptide corsslinked tetrapeptide (A2pm->D-ala)) (middle of chain) [periplasm] + 0.025612 DGTP [cytoplasm] + 0.000223 Flavin adenine dinucleotide oxidized [cytoplasm] + 9.8e-05 Succinyl-CoA [cytoplasm] + 0.00229 Cardiolipin (tetrahexadec-9-enoyl, n-C16:1) [periplasm] => 75.3772 H+ [cytoplasm] + 75.3772 ADP [cytoplasm] + 75.3732 Phosphate [cytoplasm] + 0.749831 Diphosphate [cytoplasm]